Arginine and proline metabolism - Chlamydia trachomatis L2b/Ams1
KEGG pathway ctrm00330
Organism: Chlamydia trachomatis L2b/Ams1 (Prokaryotes > Bacteria > Chlamydiota > Chlamydia)
Genes are placed on KEGG's reference pathway by orthology. The organism may not use every step.
Class: Metabolism > Amino acid metabolism

[Reactions]
  L-Arginine => Agmatine. L-Arginine <=> Agmatine + CO2 (R00566, EC 4.1.1.19). Catalysed by arginine decarboxylase: L2BAMS1_00386.
  L-erythro-4-Hydroxyglutamate => (4R)-4-Hydroxy-2-oxoglutarate. L-erythro-4-Hydroxyglutamate + 2-Oxoglutarate <=> (4R)-4-Hydroxy-2-oxoglutarate + L-Glutamate (R05052, EC 2.6.1.1). Catalysed by aspartate aminotransferase: L2BAMS1_00669.
